# Microbial metabolism in diverse environments - Listeria swaminathanii UTK S2-0008
KEGG pathway liwa01120
Organism: Listeria swaminathanii UTK S2-0008
Projected from a reference pathway through KEGG orthologs, so not all of it need apply to this organism.
Only part of this genome's gene assignments is listed here.
Class: Pathway map

Pentose phosphate pathway, oxidative phase, glucose-6P => ribulose-5P (module M00006, partly present):
(1) beta-D-Glucose 6-phosphate <=> D-Glucono-1,5-lactone 6-phosphate. Reaction R02736 or R10907.
(2) D-Glucono-1,5-lactone 6-phosphate <=> 6-Phospho-D-gluconate. Reaction R02035.
(3) 6-Phospho-D-gluconate <=> D-Ribulose 5-phosphate. 6-Phospho-D-gluconate + NADP+ <=> D-Ribulose 5-phosphate + CO2 + NADPH + H+ (R01528, EC 1.1.1.44). Catalysed by 6-phosphogluconate dehydrogenase: gndA (QJV29_006770). Alternatively: 6-Phospho-D-gluconate + NAD+ <=> D-Ribulose 5-phosphate + CO2 + NADH + H+ (R10221, EC 1.1.1.343). Catalysed by 6-phosphogluconate dehydrogenase: gndA.

Further reactions:
* Fumarate <=> (S)-Malate. (S)-Malate <=> Fumarate + H2O (R01082, EC 4.2.1.2). Catalysed by fumarate hydratase, class II: fumC (QJV29_011180).
* Catechol <=> 2-Hydroxymuconate semialdehyde. Catechol + Oxygen <=> 2-Hydroxymuconate semialdehyde (R00816, EC 1.13.11.2). Catalysed by catechol 2,3-dioxygenase: QJV29_003200.
* Acetaldehyde <=> Acetyl-CoA. Acetaldehyde + CoA + NAD+ <=> Acetyl-CoA + NADH + H+ (R00228, EC 1.2.1.10). Catalysed by acetaldehyde dehydrogenase / alcohol dehydrogenase: lap (QJV29_008065).
* 4-Methylcatechol <=> 2-Hydroxy-5-methyl-cis,cis-muconic semialdehyde. 4-Methylcatechol + Oxygen <=> 2-Hydroxy-5-methyl-cis,cis-muconic semialdehyde (R05295, EC 1.13.11.2). Catalysed by catechol 2,3-dioxygenase: QJV29_003200.
* Pyruvate <=> Oxaloacetate. ATP + Pyruvate + HCO3- <=> ADP + Orthophosphate + Oxaloacetate (R00344, EC 6.4.1.1). Catalysed by pyruvate carboxylase: QJV29_005225.
* D-Glyceraldehyde 3-phosphate <=> Glycerone phosphate (R01015, EC 5.3.1.1). Catalysed by triosephosphate isomerase (TIM): tpiA (QJV29_012115).
* Pyruvate <=> Phosphoenolpyruvate. ATP + Pyruvate <=> ADP + Phosphoenolpyruvate (R00200, EC 2.7.1.40). Catalysed by pyruvate kinase: pyk (QJV29_007750).
* Pyruvate <=> Acetyl-CoA. Pyruvate + CoA + NAD+ <=> Acetyl-CoA + CO2 + NADH + H+ (R00209, EC 1.2.1.104). Catalysed by dihydrolipoyl dehydrogenase: lpdA (QJV29_005160), lpdA (QJV29_006740).
* 2-Oxoglutarate <=> Succinyl-CoA. 2-Oxoglutarate + CoA + NAD+ <=> Succinyl-CoA + CO2 + NADH + H+ (R08549, EC 1.2.1.105). Catalysed by dihydrolipoyl dehydrogenase: lpdA.
* L-Glutamyl-tRNA(Glu) <=> (S)-4-Amino-5-oxopentanoate. L-Glutamyl-tRNA(Glu) + NADPH + H+ <=> (S)-4-Amino-5-oxopentanoate + tRNA(Glu) + NADP+ (R04109, EC 1.2.1.70). Catalysed by glutamyl-tRNA reductase: hemA (QJV29_007685).
* 2-Phospho-D-glycerate <=> 3-Phospho-D-glycerate (R01518, EC 5.4.2.11). Catalysed by 2,3-bisphosphoglycerate-dependent phosphoglycerate mutase: gpmA (QJV29_011080).
* 2,3-Dihydroxytoluene <=> 2-Hydroxy-6-keto-2,4-heptadienoate. 2,3-Dihydroxytoluene + Oxygen <=> 2-Hydroxy-6-keto-2,4-heptadienoate (R04089, EC 1.13.11.2). Catalysed by catechol 2,3-dioxygenase: QJV29_003200.
* Ethanol <=> Acetaldehyde. Ethanol + NAD+ <=> Acetaldehyde + NADH + H+ (R00754, EC 1.1.1.1). Catalysed by acetaldehyde dehydrogenase / alcohol dehydrogenase: lap.
* Butanal <=> Butanoyl-CoA. Butanal + CoA + NAD+ <=> Butanoyl-CoA + NADH + H+ (R01172, EC 1.2.1.10). Catalysed by acetaldehyde dehydrogenase / alcohol dehydrogenase: lap.
* 2-Deoxy-5-keto-D-gluconic acid <=> 2-Deoxy-5-keto-D-gluconic acid 6-phosphate. 2-Deoxy-5-keto-D-gluconic acid + ATP <=> 2-Deoxy-5-keto-D-gluconic acid 6-phosphate + ADP (R05661, EC 2.7.1.92). Catalysed by 5-dehydro-2-deoxygluconokinase: iolC (QJV29_001895).
* LL-2,6-Diaminoheptanedioate <=> meso-2,6-Diaminoheptanedioate (R02735, EC 5.1.1.7). Catalysed by diaminopimelate epimerase: dapF (QJV29_010090).
* 2,3,4,5-Tetrahydrodipicolinate <=> (2S,4S)-4-Hydroxy-2,3,4,5-tetrahydrodipicolinate. 2,3,4,5-Tetrahydrodipicolinate + NAD+ + H2O <=> (2S,4S)-4-Hydroxy-2,3,4,5-tetrahydrodipicolinate + NADH + H+ (R04198, EC 1.17.1.8). Catalysed by 4-hydroxy-tetrahydrodipicolinate reductase: dapB (QJV29_009610).
* 2,3,4,5-Tetrahydrodipicolinate <=> (2S,4S)-4-Hydroxy-2,3,4,5-tetrahydrodipicolinate. 2,3,4,5-Tetrahydrodipicolinate + NADP+ + H2O <=> (2S,4S)-4-Hydroxy-2,3,4,5-tetrahydrodipicolinate + NADPH + H+ (R04199, EC 1.17.1.8). Catalysed by 4-hydroxy-tetrahydrodipicolinate reductase: dapB.
* 3-Sulfocatechol <=> 2-Hydroxymuconate. 3-Sulfocatechol + Oxygen + H2O <=> 2-Hydroxymuconate + Sulfite (R07795, EC 1.13.11.2). Catalysed by catechol 2,3-dioxygenase: QJV29_003200.
* trans-3-Chloro-2-propene-1-ol <=> trans-3-Chloroallyl aldehyde. trans-3-Chloro-2-propene-1-ol + NAD+ <=> trans-3-Chloroallyl aldehyde + NADH + H+ (R05233, EC 1.1.1.1). Catalysed by acetaldehyde dehydrogenase / alcohol dehydrogenase: lap.
* cis-3-Chloro-2-propene-1-ol <=> cis-3-Chloroallyl aldehyde. cis-3-Chloro-2-propene-1-ol + NAD+ <=> cis-3-Chloroallyl aldehyde + NADH + H+ (R05234, EC 1.1.1.1). Catalysed by acetaldehyde dehydrogenase / alcohol dehydrogenase: lap.
* 3-Vinylcatechol <=> 2-Hydroxy-6-oxoocta-2,4,7-trienoate. 3-Vinylcatechol + Oxygen <=> 2-Hydroxy-6-oxoocta-2,4,7-trienoate (R05404, EC 1.13.11.2). Catalysed by catechol 2,3-dioxygenase: QJV29_003200.
* 4-Chlorocatechol <=> 5-Chloro-2-hydroxymuconic semialdehyde. 4-Chlorocatechol + Oxygen <=> 5-Chloro-2-hydroxymuconic semialdehyde (R05406, EC 1.13.11.2). Catalysed by catechol 2,3-dioxygenase: QJV29_003200.
* 1-Hydroxymethylnaphthalene <=> 1-Naphthaldehyde. 1-Hydroxymethylnaphthalene + NAD+ <=> 1-Naphthaldehyde + NADH + H+ (R06917, EC 1.1.1.1). Catalysed by acetaldehyde dehydrogenase / alcohol dehydrogenase: lap.
* (2-Naphthyl)methanol <=> 2-Naphthaldehyde. (2-Naphthyl)methanol + NAD+ <=> 2-Naphthaldehyde + NADH + H+ (R06927, EC 1.1.1.1). Catalysed by acetaldehyde dehydrogenase / alcohol dehydrogenase: lap.
